35703.153 (emmamglass/ProbioticsAndWomensHealth): Lysine degradation
Organism: Citrobacter amalonaticus
6 reactions and 10 genes.
The model file names no subsystems; reactions are grouped by the subsystem or pathway that their identifiers have in BiGG, VMH, KEGG or MetaCyc, so a group may be only a fragment of its pathway.
Identifiers like caf:AL524_10970 are KEGG genes, often of other species, which seem to stand in for this genome's matching genes.

- Butyryl-CoA + Acetoacetate ⇌ Butyrate + Acetoacetyl-CoA in the cytosol. Butanoyl-CoA:acetoacetate CoA-transferase (EC 2.8.3.9), encoded by caf:AL524_10970 or caf:AL524_01250 or caf:AL524_01245 or caf:AL524_10975.
- L-Pipecolate + NADP ⇌ delta1-Piperideine-2-carboxylate + NADPH + H+ in the cytosol. L-Pipecolate:NADP+ 2-oxidoreductase (EC 1.5.1.1, 1.5.1.21), encoded by caf:AL524_06725.
- L-Lysine + H+ → CO2 + Cadaverine in the cytosol. Lysine Decarboxylase (EC 4.1.1.18), encoded by caf:AL524_21535.
- 5-Oxopentanoate + H2O + NAD ⇌ Glutarate + NADH + 2 H+ in the cytosol. glutarate-semialdehyde:NAD+ oxidoreductase (EC 1.2.1.20), encoded by caf:AL524_08590 or caf:AL524_00460.
- NAD + Butyryl-CoA ⇌ NADH + H+ + Crotonyl-CoA in the cytosol. Crotonyl-Coa Reductase (Nad+) (EC 1.3.1.44, 1.3.8.1), encoded by caf:AL524_03345.
- L-Lysine ⇌ L-beta-Lysine in the cytosol. L-Lysine 2,3-aminomutase (EC 5.4.3.2), encoded by tgr:Tgr7_1231.